One subsystem of AzH1_transposed_filled_constrained (YahyaFarooqi/AntiGEM), a genome-scale metabolic model of Bacillus subtilis subsp. subtilis str. 168: 17 reactions and 10 genes.
The model file names no subsystems; reactions are grouped by the subsystem or pathway that their identifiers have in BiGG, VMH, KEGG or MetaCyc, so a group may be only a fragment of its pathway.

1. Acetyl-CoA C-acyltransferase (butanoyl-CoA) (r), EC 2.3.1.9, 2.3.1.16
   Acetyl-CoA + Butanoyl-CoA -> 3-Oxohexanoyl-CoA + CoA  (cytosol)
   Genes: fadA

2. 3-hydroxyacyl-CoA dehydrogenase (3-oxohexanoyl-CoA), EC 1.1.1.35, 1.1.1.211
   3-Oxohexanoyl-CoA + H+ + NADH -> (S)-3-Hydroxyhexanoyl-CoA + NAD+  (cytosol)
   Genes: fadN

3. 3-hydroxyacyl-CoA dehydratase (3-hydroxyhexanoyl-CoA), EC 4.2.1.17, 4.2.1.74
   (S)-3-Hydroxyhexanoyl-CoA -> H2O + Trans-Hex-2-enoyl-CoA  (cytosol)
   Genes: fadB or ldeF

4. Acetyl-CoA C-acyltransferase (hexanoyl-CoA) (r), EC 2.3.1.9
   Acetyl-CoA + Hexanoyl-CoA (n-C6:0CoA) -> 3-Oxooctanoyl-CoA + CoA  (cytosol)
   Genes: fadA

5. 3-hydroxyacyl-CoA dehydrogenase (3-oxooctanoyl-CoA), EC 1.1.1.35, 1.1.1.211
   3-Oxooctanoyl-CoA + H+ + NADH -> (S)-3-Hydroxyoctanoyl-CoA + NAD+  (cytosol)
   Genes: fadN

6. 3-hydroxyacyl-CoA dehydratase (3-hydroxyoctanoyl-CoA), EC 4.2.1.17, 4.2.1.74
   (S)-3-Hydroxyoctanoyl-CoA -> H2O + Trans-Oct-2-enoyl-CoA  (cytosol)
   Genes: ldeF or fadB

7. Acetyl-CoA C-acyltransferase (octanoyl-CoA) (r), EC 2.3.1.9, 2.3.1.16
   Acetyl-CoA + Octanoyl-CoA (n-C8:0CoA) -> 3-Oxodecanoyl-CoA + CoA  (cytosol)
   Genes: fadA

8. 3-hydroxyacyl-CoA dehydrogenase (3-oxodecanoyl-CoA), EC 1.1.1.35, 1.1.1.211
   3-Oxodecanoyl-CoA + H+ + NADH -> (S)-3-Hydroxydecanoyl-CoA + NAD+  (cytosol)
   Genes: fadN

9. 3-hydroxyacyl-CoA dehydratase (3-hydroxydecanoyl-CoA), EC 4.2.1.17, 4.2.1.74
   (S)-3-Hydroxydecanoyl-CoA -> Trans-Dec-2-enoyl-CoA + H2O  (cytosol)
   Genes: ldeF or fadB

10. Acetyl-CoA C-acyltransferase (tetradecanoyl-CoA) (r), EC 2.3.1.9, 2.3.1.16, 2.3.1.155
   Acetyl-CoA + Tetradecanoyl-CoA (n-C14:0CoA) -> 3-Oxohexadecanoyl-CoA + CoA  (cytosol)
   Genes: fadA

11. 3-hydroxyacyl-CoA dehydrogenase (3-oxohexadecanoyl-CoA), EC 1.1.1.35, 1.1.1.211
   3-Oxohexadecanoyl-CoA + H+ + NADH -> (S)-3-Hydroxyhexadecanoyl-CoA + NAD+  (cytosol)
   Genes: fadN

12. 3-hydroxyacyl-CoA dehydratase (3-hydroxyhexadecanoyl-CoA), EC 4.2.1.17, 4.2.1.74
   (S)-3-Hydroxyhexadecanoyl-CoA -> H2O + Trans-Hexadec-2-enoyl-CoA  (cytosol)
   Genes: ldeF or fadB

13. Acetyl-CoA C-acetyltransferase, EC 2.3.1.9
   2 Acetyl-CoA -> Acetoacetyl-CoA + CoA  (cytosol)
   Genes: mmgA

14. Acetyl-CoA carboxylase, EC 6.4.1.2
   Acetyl-CoA + ATP + Bicarbonate -> ADP + H+ + Malonyl CoA + Phosphate  (cytosol)
   Genes: accA and accD and accB and accC and birA

15. 3-hydroxyacyl-CoA dehydrogenase (3-oxododecanoyl-CoA), EC 1.1.1.35, 1.1.1.211
   3-Oxododecanoyl-CoA + H+ + NADH -> (S)-3-Hydroxydodecanoyl-CoA + NAD+  (cytosol)
   Genes: fadN

16. 3-hydroxyacyl-CoA dehydrogenase (3-oxotetradecanoyl-CoA), EC 1.1.1.35, 1.1.1.211
   3-Oxotetradecanoyl-CoA + H+ + NADH -> (S)-3-Hydroxytetradecanoyl-CoA + NAD+  (cytosol)
   Genes: fadN

17. 3-hydroxyacyl-CoA dehydratase (3-hydroxytetradecanoyl-CoA), EC 4.2.1.17, 4.2.1.74
   (S)-3-Hydroxytetradecanoyl-CoA -> H2O + Trans-Tetradec-2-enoyl-CoA  (cytosol)
   Genes: ldeF or fadB

Subsystem: Membrane Lipid Metabolism